AGORA2 Bacillus cereus VD214: Miscellaneous
Organism: Bacillus cereus VD214
20 reactions and 52 genes.

1. alpha-amino acid:NADP+ oxidoreductase (deaminating) (AAMNAOR)
   alpha-Amino acid + Water + Nicotinamide adenine dinucleotide phosphate ⇌ 2-Oxocarboxylate + Nicotinamide adenine dinucleotide phosphate - reduced + Ammonium  (cytosol)
   Genes: IKI_RS18115 or WP_000171363.1

2. L-amino-aicd:NAD+ oxidoreductase (deaminating) (LAAOR)
   Water + L-2-Amino acid + Nicotinamide adenine dinucleotide ⇌ 2-Oxocarboxylate + Nicotinamide adenine dinucleotide - reduced + Ammonium  (cytosol)
   Genes: WP_000171363.1 or IKI_RS18115

3. 2-Oxo-acid carboxy-lyase (OACL)
   2-Oxocarboxylate + proton ⇌ Aldehyde + Carbon dioxide  (cytosol)
   Genes: IKI_RS09525

4. primary_alcohol:NAD+ oxidoreductase (POHNADOR)
   Primary alcohol + Nicotinamide adenine dinucleotide ⇌ Aldehyde + proton + Nicotinamide adenine dinucleotide - reduced  (cytosol)
   Genes: WP_000645240.1 or WP_001158487.1 or WP_001215030.1 or IKI_RS08570 or WP_000643940.1 or IKI_RS10445 or IKI_RS19195

5. D-Amino acid:pyruvate aminotransferase (PYRAT)
   D-Amino acid + proton + Pyruvate ⇌ 2-Oxocarboxylate + D-alanine  (cytosol)
   Genes: WP_000648378.1 or WP_002040014.1

6. ADP:alpha-D-aldose-1-phosphate adenylyltransferase (AAPAT)
   ADP + beta-L-Aldose 1-phosphate ⇌ ADP-aldose + hydrogenphosphate  (cytosol)
   Genes: WP_000213327.1

7. Amide hydrolase (AMDH)
   Amide + Water ⇌ R total + Ammonium  (cytosol)
   Genes: (IKI_RS08725 or WP_000811520.1 or WP_001067629.1 or IKI_RS26980) or (WP_000846445.1 or WP_000768725.1 or WP_000346270.1 or IKI_RS12380 or IKI_RS10925 or IKI_RS13375)

8. cyclic 2,3-diphosphoglycerate synthase (CSDPGS)
   2,3-bisphosphonato-D-glycerate(5-) + ATP + proton ⇌ ADP + Cyclic 2,3-bisphospho-D-glycerate + hydrogenphosphate  (cytosol)
   Genes: IKI_RS25175 or WP_000488380.1

9. 2-Deoxyribonucleoside triphosphate:oxydized-thioredoxin 2-oxidoreductase (DORNTPOR)
   2-Deoxyribonucleoside triphosphate + Water + Oxidized thioredoxin ⇌ Ribonucleoside triphosphate + Reduced thioredoxin  (cytosol)
   Genes: WP_000941742.1

10. D-Glyceraldehyde 3-phosphate phosphatase (GLYALDPP)
   L-arginine + Glyceraldehyde 3-phosphate ⇌ proton + L-N2-(2-Carboxyethyl)arginine + hydrogenphosphate  (cytosol)
   Genes: WP_000411271.1 or WP_000413251.1 or IKI_RS24005 or IKI_RS23770

11. Carboxylic Acid Dissociation (H2CO3D), EC 4.2.1.1
   Carbon dioxide + Water ⇌ proton + Bicarbonate  (cytosol)
   Genes: WP_000838170.1 or IKI_RS00495 or IKI_RS12760 or WP_000926486.1 or WP_000677290.1 or IKI_RS21255 or IKI_RS22680

12. Peptidylproline Cis-Trans-Isomerase (HMR_9492), EC 5.2.1.8
   Peptidylproline-(Omega=0) ⇌ Peptidylproline-(Omega=180)  (cytosol)
   Genes: WP_000710079.1 or WP_001214219.1 or WP_000727478.1

13. S-Adenosyl-L-Methionine:tRNA Guanine N7-Methyltransferase; (HMR_9520), EC 2.1.1.33
   tRNA-Containing-N7-Methylguanine + S-Adenosyl-L-homocysteine + proton ⇌ tRNA-Guanine + S-Adenosyl-L-methionine  (cytosol)
   Genes: WP_000241638.1

14. alcohol:NAD+ oxidoreductase (OHNADOR)
   2-Hydroxymethylnaphthalene + Nicotinamide adenine dinucleotide ⇌ 2-Naphthaldehyde + proton + Nicotinamide adenine dinucleotide - reduced  (cytosol)
   Genes: WP_000645240.1 or WP_001215030.1 or WP_001158487.1 or IKI_RS08570 or WP_000643940.1 or IKI_RS19195 or IKI_RS10445

15. alcohol:NAD+ oxidoreductase (OHOR)
   1-Hydroxymethylnaphthalene + Nicotinamide adenine dinucleotide ⇌ 1-Naphthaldehyde + proton + Nicotinamide adenine dinucleotide - reduced  (cytosol)
   Genes: IKI_RS10445 or IKI_RS19195 or WP_000643940.1 or IKI_RS08570 or WP_000645240.1 or WP_001215030.1 or WP_001158487.1

16. [Acetyl-CoA carboxylase] phosphate phosphohydrolase (PPH)
   [Acetyl-CoA carboxylase] phosphate + Water ⇌ [Acetyl-CoA carboxylase] + proton + hydrogenphosphate  (cytosol)
   Genes: WP_000437654.1 or WP_000832365.1

17. Peroxidase (Multiple Substrates) (PRDX), EC 1.11.1.21, 1.11.1.6, 1.11.1.7
   Hydrogen peroxide + methanol → formaldehyde + 2 Water  (cytosol)
   Genes: WP_001069194.1 or WP_001069169.1 or IKI_RS03195 or WP_001003628.1 or IKI_RS00855 or IKI_RS12250

18. Secondary_alcohol:NAD+ oxidoreductase (SOHOR)
   Secondary alcohol + Nicotinamide adenine dinucleotide ⇌ proton + Ketone + Nicotinamide adenine dinucleotide - reduced  (cytosol)
   Genes: WP_000643940.1 or IKI_RS08570 or WP_000645240.1 or WP_001158487.1 or WP_001215030.1 or IKI_RS19195 or IKI_RS10445

19. CTP:D-Tagatose 6-Phosphate 1-Phosphotransferase (r0610)
   D-tagatofuranose 6-phosphate(2-) + CTP ⇌ D-tagatofuranose 1,6-bisphosphate(4-) + CDP + proton  (cytosol)
   Genes: WP_000148219.1 or IKI_RS00055 or IKI_RS00050

20. ITP:D-Tagatose 6-Phosphate 1-Phosphotransferase (r0611)
   D-tagatofuranose 6-phosphate(2-) + ITP(3-) ⇌ D-tagatofuranose 1,6-bisphosphate(4-) + proton + IDP(3-)  (cytosol)
   Genes: WP_000148219.1 or IKI_RS00050 or IKI_RS00055